AGORA2 Lactobacillus paracasei 32G: Starch and sucrose metabolism
Organism: Lactobacillus paracasei 32G
20 reactions and 27 genes.
Reactions are grouped by the subsystem they have in other AGORA2 strains.

reaction | equation | compartment | EC | gene rule | PMID
1,4-beta-D-Glucan glucohydrolase | cellobiose + Water → 2 D-glucose | cytoplasm | 3.2.1.21 | LCA32G_RS03585 or LCA32G_RS13165 or LCA32G_RS02750 or WP_003576613.1 | -
beta-glucosidase (methyl-alpha-D-glucoside) | Water + alpha-Methyl-D-glucoside ⇌ D-glucose + methanol | cytoplasm | 3.2.1.21 | LCA32G_RS03585 or LCA32G_RS13165 or LCA32G_RS02750 or WP_003576613.1 | -
beta-glucosidase | Water + beta-Methylglucoside ⇌ D-glucose + methanol | cytoplasm | 3.2.1.21 | LCA32G_RS13165 or LCA32G_RS03585 or WP_003576613.1 or LCA32G_RS02750 | -
Maltose phosphorylase | Maltose + hydrogenphosphate ⇌ beta D-Glucose 1-phosphate + D-glucose | cytoplasm | 2.4.1.8 | (LCA32G_RS05090 or WP_003569639.1 or LCA32G_RS14100 or WP_003574309.1) and (WP_003574309.1 or LCA32G_RS14100 or WP_003569639.1 or LCA32G_RS05090) | -
alpha,alpha-Trehalose:orthophosphate beta-D-glucosyltransferase | hydrogenphosphate + Trehalose ⇌ beta D-Glucose 1-phosphate + D-glucose | cytoplasm | 2.4.1.64 | (WP_003569639.1 or LCA32G_RS14100 or WP_003574309.1 or LCA32G_RS05090) and (LCA32G_RS05090 or WP_003569639.1 or LCA32G_RS14100 or WP_003574309.1) | -
Sucrose:sucrose 1F-beta-D-fructosyltransferase | 2 Sucrose ⇌ 1F-beta-D-Fructosylsucrose + D-glucose | cytoplasm | - | LCA32G_RS13825 or WP_003576833.1 or LCA32G_RS09220 or WP_042745789.1 | -
Maltodextrin glucosidase (dextrin) | Dextrin + 5 Water → 6 D-glucose | cytoplasm | 3.2.1.20 | LCA32G_RS13230 or LCA32G_RS14090 | -
beta-fructofuranosidase | Water + Sucrose 6-phosphate → D-Fructose + D-Glucose 6-phosphate | cytoplasm | 3.2.1.26 | - | -
3 phospho D glyceroyl phosphate alpha D glucose 1 phosphate 6 phosphotransferase | 3-Phospho-D-glyceroyl phosphate + D-Glucose 1-phosphate ⇌ 3-Phospho-D-glycerate + Alpha-D-Glucose 1,6-bisphosphate | cytoplasm | - | LCA32G_RS07270 | -
glycogen synthase (ADPGlc) | ADP alpha-D-glucoside(2-) → ADP + Glycogen + proton | cytoplasm | 2.4.1.21 | LCA32G_RS09975 | -
Isomaltose 6-alpha-D-glucanohydrolase | Water + Isomaltose, Brachiose → 2 D-glucose | cytoplasm | 3.2.1.10 | LCA32G_RS14090 or LCA32G_RS13230 | -
maltose-6-phosphate hydrolase | Water + Maltose 6-phosphate → D-Glucose 6-phosphate + D-glucose | cytoplasm | 3.2.1.122 | WP_003573483.1 or LCA32G_RS02270 or LCA32G_RS13290 | -
Maltodextrin glucosidase (maltoheptaose) | Water + maltoheptaose → D-glucose + Maltohexaose | cytoplasm | 3.2.1.1 | LCA32G_RS14090 or LCA32G_RS13230 | -
Maltodextrin glucosidase (maltohexaose) | Water + Maltohexaose → D-glucose + maltopentaose | cytoplasm | 3.2.1.1 | LCA32G_RS13230 or LCA32G_RS14090 | -
Maltodextrin glucosidase (maltopentaose) | Water + maltopentaose → D-glucose + Maltotetraose | cytoplasm | 3.2.1.1 | LCA32G_RS13230 or LCA32G_RS14090 | -
Maltodextrin glucosidase (maltotetraose) | Water + Maltotetraose → D-glucose + maltotriose | cytoplasm | 3.2.1.1 | LCA32G_RS14090 or LCA32G_RS13230 | -
Maltodextrin Glucosidase (Maltotriose) | Water + maltotriose → D-glucose + Maltose | cytoplasm | 3.2.1.20 | LCA32G_RS13230 or LCA32G_RS14090 | -
Alpha-Glucosidase | Water + Maltose → 2 D-glucose | cytoplasm | 3.2.1.20 | LCA32G_RS14090 or LCA32G_RS13230 or WP_003573587.1 or LCA32G_RS02550 or LCA32G_RS13180 or WP_003576619.1 | -
maltose O-acetyltransferase | Acetyl-CoA + Maltose ⇌ Acetyl-maltose + Coenzyme A | cytoplasm | 2.3.1.79 | WP_003568292.1 or LCA32G_RS11960 | -
trehalose-6-phosphate hydrolase | Water + alpha,alpha-Trehalose 6-phosphate → D-Glucose 6-phosphate + D-glucose | cytoplasm | 3.2.1.93 | LCA32G_RS03195 or LCA32G_RS02560 | -